One subsystem of 1348662.3 (emmamglass/PATHGENN), a genome-scale metabolic model of Corynebacterium argentoratense DSM 44202: 3 reactions and 3 genes.
The model file names no subsystems; reactions are grouped by the subsystem or pathway that their identifiers have in BiGG, VMH, KEGG or MetaCyc, so a group may be only a fragment of its pathway.
Identifiers like glo:Glov_2207 are KEGG genes, often of other species, which seem to stand in for this genome's matching genes.

reaction | equation | compartment | EC | gene rule | PMID
LAUROYLACYLTRAN-RXN | kdo2-lipid iva + Dodecanoyl-ACP <-> Lauroyl-KDO2-lipid IV(A) + ACP | cytosol | 2.3.1.-, 2.3.1.241 | glo:Glov_2207 | -
Udp-2,3-Bis(3-Hydroxytetradecanoyl)Glucosamine:2,3-Bis-(3-Hydroxytetradecanoyl)-Alpha-D-Glucosaminyl-1-Phosphate 2,3-Bis(3-Hydroxytetradecanoyl)-Glucosaminyltransferase | UDP-2,3-bis(3-hydroxytetradecanoyl)glucosamine + Lipid X <-> Lipid A disaccharide + UDP | cytosol | 2.4.1.182 | bacc:BRDCF_p905 | -
Lipid-A 4'-Kinase | Lipid A disaccharide + ATP <-> Lipid IV(A) + ADP + H+ | cytosol | 2.7.1.130 | vei:Veis_4893 | -

Subsystem: Lipopolysaccharide biosynthesis